merged_model_2293 (alyamahmoud/coinfection_modeling): Murein Recycling
Organism: an organism or community that the file does not name
31 reactions and 21 genes.

1. L-alanyl-gamma-L-glutamate peptidase (vch_LALGP)
   L-alanine-L-glutamate + H2O -> L-Alanine + L-Glutamate  (c vch)
   Genes: VC2279

2. murein D,D-endopeptidase (murein3px4p) (periplasm) (vch_MDDEP2pp)
   H2O + two disacharide linked murein units, tripeptide crosslinked tetrapeptide (A2pm->D-ala) (middle of chain) -> two linked disacharide tetrapeptide and tripeptide murein units (uncrosslinked, middle of chain)  (p vch)
   Genes: VC0632 or VCA0870

3. murein lytic transglycosylase (murein4p3p) (periplasm) (vch_MLTGY2pp)
   two linked disacharide tetrapeptide and tripeptide murein units (uncrosslinked, middle of chain) -> N-Acetyl-D-glucosamine(anhydrous)N-Acetylmuramyl-tripeptide + N-Acetyl-D-glucosamine(anhydrous)N-Acetylmuramyl-tetrapeptide  (p vch)
   Genes: VC0866 or VC0450 or VC0700 or VC2312 or VC1956

4. N-Acetyl-D-glucosamine(anhydrous)N-Acetylmuramyl-tripeptide amidase (periplasm) (vch_AGM3PApp)
   N-Acetyl-D-glucosamine(anhydrous)N-Acetylmuramyl-tripeptide + H2O -> L-alanine-D-glutamate-meso-2,6-diaminoheptanedioate + N-Acetyl-D-glucosamine(anhydrous)N-Acetylmuramic acid  (p vch)
   Genes: VC0344 or VC0344 or VC0344

5. tripeptide (LalaDgluMdap) transport via ABC system (periplasm) (vch_3PEPTabcpp)
   ATP [c vch] + H2O [c vch] + L-alanine-D-glutamate-meso-2,6-diaminoheptanedioate [p vch] -> L-alanine-D-glutamate-meso-2,6-diaminoheptanedioate [c vch] + ADP [c vch] + H+ [c vch] + Phosphate [c vch]
   Genes: VC1091 and VC1092 and VC1093 and (VC1094 or VCA0977) and (VC1095 or VCA0977)

6. UDP-N-acetylmuramate:L-alanyl-gamma-D-glutamyl-meso-diaminopimelate ligase (vch_UM3PL)
   L-alanine-D-glutamate-meso-2,6-diaminoheptanedioate + ATP + UDP-N-acetylmuramate -> ADP + H+ + Phosphate + UDP-N-acetylmuramoyl-L-alanyl-D-gamma-glutamyl-meso-2,6-diaminopimelate  (c vch)
   Genes: VC2542

7. GlcNAc-anhMurNAc transport in via proton symport (periplasm) (vch_AGMt2pp)
   N-Acetyl-D-glucosamine(anhydrous)N-Acetylmuramic acid [p vch] + H+ [p vch] -> N-Acetyl-D-glucosamine(anhydrous)N-Acetylmuramic acid [c vch] + H+ [c vch]
   Genes: VC2300

8. N-Acetyl-D-glucosamine(anhydrous)N-Acetylmuramyl beta -1,4-N-acetylglucosaminidase (vch_AGMH)
   N-Acetyl-D-glucosamine(anhydrous)N-Acetylmuramic acid + H2O -> N-Acetyl-D-glucosamine + 1,6-anhydrous-N-Acetylmuramate  (c vch)
   Genes: VC0692

9. N-acetylglucosamine kinase (vch_ACGAMK), EC 2.7.1.59
   N-Acetyl-D-glucosamine + ATP -> N-Acetyl-D-glucosamine 6-phosphate + ADP + H+  (c vch)
   Genes: VC1532

10. 1,6-anhydrous-N-Acetylmuramate kinase (vch_ANHMK)
   1,6-anhydrous-N-Acetylmuramate + ATP + H2O -> N-acetylmuramate 6-phosphate + ADP + H+  (c vch)
   Genes: VC0691

11. GlcNAc-anhMurNAc tripeptide transport in via proton symport (periplasm) (vch_AGM3Pt2pp)
   N-Acetyl-D-glucosamine(anhydrous)N-Acetylmuramyl-tripeptide [p vch] + H+ [p vch] -> N-Acetyl-D-glucosamine(anhydrous)N-Acetylmuramyl-tripeptide [c vch] + H+ [c vch]
   Genes: VC2300

12. N-Acetyl-D-glucosamine(anhydrous)N-Acetylmuramyl-tripeptide amidase (vch_AGM3PA)
   N-Acetyl-D-glucosamine(anhydrous)N-Acetylmuramyl-tripeptide + H2O -> L-alanine-D-glutamate-meso-2,6-diaminoheptanedioate + N-Acetyl-D-glucosamine(anhydrous)N-Acetylmuramic acid  (c vch)
   Genes: VC2421

13. N-Acetyl-D-glucosamine(anhydrous)N-Acetylmuramyl-tripeptide beta -1,4-N-acetylglucosaminidase (vch_AGM3PH)
   N-Acetyl-D-glucosamine(anhydrous)N-Acetylmuramyl-tripeptide + H2O -> N-Acetyl-D-glucosamine + 1,6-anhydrous-N-Acetylmuramyl-tripeptide  (c vch)
   Genes: VC0692

14. anhydrous-N-Acetylmuramyl-tripeptide amidase (vch_AM3PA)
   1,6-anhydrous-N-Acetylmuramyl-tripeptide + H2O -> L-alanine-D-glutamate-meso-2,6-diaminoheptanedioate + 1,6-anhydrous-N-Acetylmuramate  (c vch)
   Genes: VC2421

15. N-Acetyl-D-glucosamine(anhydrous)N-Acetylmuramyl-tetrapeptide amidase (periplasm) (vch_AGM4PApp)
   N-Acetyl-D-glucosamine(anhydrous)N-Acetylmuramyl-tetrapeptide + H2O -> L-alanine-D-glutamate-meso-2,6-diaminoheptanedioate-D-alanine + N-Acetyl-D-glucosamine(anhydrous)N-Acetylmuramic acid  (p vch)
   Genes: VC0344 or VC0344 or VC0344

16. tetrapeptide L,D-carboxypeptidase (periplasm) (vch_4PCPpp)
   L-alanine-D-glutamate-meso-2,6-diaminoheptanedioate-D-alanine + H2O -> L-alanine-D-glutamate-meso-2,6-diaminoheptanedioate + D-Alanine  (p vch)

17. tetrapeptide (LalaDgluMdapDala) transport via ABC system (periplasm) (vch_4PEPTabcpp)
   ATP [c vch] + H2O [c vch] + L-alanine-D-glutamate-meso-2,6-diaminoheptanedioate-D-alanine [p vch] -> L-alanine-D-glutamate-meso-2,6-diaminoheptanedioate-D-alanine [c vch] + ADP [c vch] + H+ [c vch] + Phosphate [c vch]
   Genes: VC1091 and VC1092 and VC1093 and (VC1094 or VCA0977) and (VC1095 or VCA0977)

18. UDP-N-acetylmuramate:L-alanyl-gamma-D-glutamyl-meso-diaminopimelate-D-alanine ligase (vch_UM4PL)
   L-alanine-D-glutamate-meso-2,6-diaminoheptanedioate-D-alanine + ATP + UDP-N-acetylmuramate -> ADP + H+ + Phosphate + UDP-N-acetylmuramoyl-L-alanyl-D-gamma-glutamyl-meso-2,6-diaminopimelate-D-alanine  (c vch)
   Genes: VC2542

19. N-Acetyl-D-glucosamine(anhydrous)N-Acetylmuramyl-tetrapeptide L,D-carboxypeptidase (periplasmic) (vch_AGM4PCPpp)
   N-Acetyl-D-glucosamine(anhydrous)N-Acetylmuramyl-tetrapeptide + H2O -> D-Alanine + N-Acetyl-D-glucosamine(anhydrous)N-Acetylmuramyl-tripeptide  (p vch)

20. GlcNAc-anhMurNAc tetrapeptide transport in via proton symport (periplasm) (vch_AGM4Pt2pp)
   N-Acetyl-D-glucosamine(anhydrous)N-Acetylmuramyl-tetrapeptide [p vch] + H+ [p vch] -> N-Acetyl-D-glucosamine(anhydrous)N-Acetylmuramyl-tetrapeptide [c vch] + H+ [c vch]
   Genes: VC2300

21. N-Acetyl-D-glucosamine(anhydrous)N-Acetylmuramyl-tetrapeptide amidase (vch_AGM4PA)
   N-Acetyl-D-glucosamine(anhydrous)N-Acetylmuramyl-tetrapeptide + H2O -> L-alanine-D-glutamate-meso-2,6-diaminoheptanedioate-D-alanine + N-Acetyl-D-glucosamine(anhydrous)N-Acetylmuramic acid  (c vch)
   Genes: VC2421

22. N-Acetyl-D-glucosamine(anhydrous)N-Acetylmuramyl-tetrapeptide beta -1,4-N-acetylglucosaminidase (vch_AGM4PH)
   N-Acetyl-D-glucosamine(anhydrous)N-Acetylmuramyl-tetrapeptide + H2O -> N-Acetyl-D-glucosamine + 1,6-anhydrous-N-Acetylmuramyl-tetrapeptide  (c vch)
   Genes: VC0692

23. anhydrous-N-Acetylmuramyl-tetrapeptide amidase (vch_AM4PA)
   1,6-anhydrous-N-Acetylmuramyl-tetrapeptide + H2O -> L-alanine-D-glutamate-meso-2,6-diaminoheptanedioate-D-alanine + 1,6-anhydrous-N-Acetylmuramate  (c vch)
   Genes: VC2421

24. murein D,D-endopeptidase (murein5px4p) (periplasm) (vch_MDDEP3pp)
   H2O + two disacharide linked murein units, pentapeptide crosslinked tetrapeptide (A2pm->D-ala) (middle of chain) -> two linked disacharide pentapeptide and tetrapeptide murein units (uncrosslinked, middle of chain)  (p vch)
   Genes: VC0632 or VCA0870

25. murein D,D-endopeptidase (murein4px4px4p) (periplasm) (vch_MDDEP4pp)
   H2O + three disacharide linked murein units (tetrapeptide crosslinked tetrapeptide (A2pm->D-ala) & tetrapeptide corsslinked tetrapeptide (A2pm->D-ala)) (middle of chain) -> three disacharide linked murein units (tetrapeptide crosslinked tetrapeptide (A2pm->D-ala), one uncrosslinked tetrapaptide) (middle of chain)  (p vch)
   Genes: VC0632 or VCA0870

26. murein lytic transglycosylase (murein4px4p4p) (periplasm) (vch_MLTGY4pp)
   three disacharide linked murein units (tetrapeptide crosslinked tetrapeptide (A2pm->D-ala), one uncrosslinked tetrapaptide) (middle of chain) -> N-Acetyl-D-glucosamine(anhydrous)N-Acetylmuramyl-tetrapeptide + two disacharide linked murein units, tetrapeptide corsslinked tetrapeptide (A2pm->D-ala) (middle of chain)  (p vch)
   Genes: VC1956 or VC0450 or VC0866 or VC0700 or VC2312

27. murein D,D-endopeptidase (murein4px4p) (periplasm) (vch_MDDEP1pp)
   H2O + two disacharide linked murein units, tetrapeptide corsslinked tetrapeptide (A2pm->D-ala) (middle of chain) -> two linked disacharide tetrapeptide murein units (uncrosslinked, middle of chain)  (p vch)
   Genes: VC0632 or VCA0870

28. murein lytic transglycosylase (murein4p4p) (periplasm) (vch_MLTGY1pp)
   two linked disacharide tetrapeptide murein units (uncrosslinked, middle of chain) -> 2 N-Acetyl-D-glucosamine(anhydrous)N-Acetylmuramyl-tetrapeptide  (p vch)
   Genes: VC0866 or VC0450 or VC0700 or VC2312 or VC1956

29. murein L,D-endopeptidase (murein3px3p) (periplasm) (vch_MLDEP1pp)
   H2O + two disacharide linked murein units, tripeptide crosslinked tripeptide (A2pm->A2pm) (middle of chain) -> two linked disacharide tripeptide murein units (uncrosslinked, middle of chain)  (p vch)

30. murein lytic transglycosylase (murein3p3p) (periplasm) (vch_MLTGY3pp)
   two linked disacharide tripeptide murein units (uncrosslinked, middle of chain) -> 2 N-Acetyl-D-glucosamine(anhydrous)N-Acetylmuramyl-tripeptide  (p vch)
   Genes: VC0450 or VC0866 or VC0700 or VC2312 or VC1956

31. murein L,D-endopeptidase (murein5px3p) (periplasm) (vch_MLDEP2pp)
   H2O + two disacharide linked murein units, pentapeptide corsslinked tripeptide (A2pm->A2pm) (middle of chain) -> two linked disacharide pentapeptide and tripeptide murein units (uncrosslinked, middle of chain)  (p vch)